One subsystem of Generated by homology with MetaCyc database (JunGeng/Microbiota-D3), a genome-scale metabolic model of Oribacterium sinus F0268: 6 reactions and 6 genes.

1. 4-hydroxy-tetrahydrodipicolinate synthase, EC 4.3.3.7
   L-aspartate 4-semialdehyde + pyruvate → (2S,4S)-4-hydroxy-2,3,4,5-tetrahydrodipicolinate + H+ + H2O  (system)
   Genes: WP_007156004.1
   Evidence: PMID 20503968
   KEGG R10147, R02292

2. 4-hydroxy-tetrahydrodipicolinate reductase, EC 1.17.1.8
   (2S,4S)-4-hydroxy-2,3,4,5-tetrahydrodipicolinate + NADH-P-OR-NOP + H+ → (S)-2,3,4,5-tetrahydrodipicolinate + NAD(P)+ + H2O  (system)
   Genes: WP_007156005.1
   Evidence: PMID 4378965
   Rhea 35333; KEGG R04199, R04198

3. L,L-diaminopimelate aminotransferase, EC 2.6.1.83
   2-oxoglutarate + L,L-diaminopimelate ⇌ (S)-2,3,4,5-tetrahydrodipicolinate + L-glutamate + H+ + H2O  (system)
   Genes: WP_007156231.1
   Rhea 23991; KEGG R07613

4. diaminopimelate epimerase, EC 5.1.1.7
   L,L-diaminopimelate ⇌ meso-diaminopimelate  (system)
   Genes: WP_007156492.1
   Rhea 15396; KEGG R02735

5. aspartate kinase;aspartokinase, EC 2.7.2.4
   ATP + L-aspartate → ADP + L-aspartyl-4-phosphate  (system)
   Genes: WP_007155933.1
   Rhea 23779; KEGG R00480

6. aspartate semialdehyde dehydrogenase;aspartate-beta-semialdehyde dehydrogenase;aspartate-semialdehyde dehydrogenase, EC 1.2.1.11
   L-aspartate 4-semialdehyde + NADP+ + phosphate ⇌ L-aspartyl-4-phosphate + NADPH + H+  (system)
   Genes: WP_007156044.1
   Rhea 24287; KEGG R02291

Subsystem: L-lysine biosynthesis VI